Cardiolipin Biosynthesis CL(8:0/i-12:0/i-13:0/17:0) (SMP0429542)

Organism: Mus musculus
Category: Metabolite Pathway / Metabolic

Summary:
Cardiolipin (CL) is an important component of the inner mitochondrial membrane where it constitutes about 20% of the total lipid composition. It is essential for the optimal function of numerous enzymes that are involved in mitochondrial energy metabolism (Wikipedia). Cardiolipin biosynthesis occurs mainly in the mitochondria, but there also exists an alternative synthesis route for CDP-diacylglycerol that takes place in the endoplasmic reticulum. This second route may supplement this pathway. All membrane-localized enzymes are coloured dark green in the image. First, dihydroxyacetone phosphate (or glycerone phosphate) from glycolysis is used by the cytosolic enzyme glycerol-3-phosphate dehydrogenase [NAD(+)] to synthesize sn-glycerol 3-phosphate. Second, the mitochondrial outer membrane enzyme glycerol-3-phosphate acyltransferase esterifies an acyl-group to the sn-1 position of sn-glycerol 3-phosphate to form 1-acyl-sn-glycerol 3-phosphate (lysophosphatidic acid or LPA). Third, the enzyme 1-acyl-sn-glycerol-3-phosphate acyltransferase converts LPA into phosphatidic acid (PA or 1,2-diacyl-sn-glycerol 3-phosphate) by esterifying an acyl-group to the sn-2 position of the glycerol backbone. PA is then transferred to the inner mitochondrial membrane to continue cardiolipin synthesis. Fourth, magnesium-dependent phosphatidate cytidylyltransferase catalyzes the conversion of PA into CDP-diacylglycerol. Fifth, CDP-diacylglycerol--glycerol-3-phosphate 3-phosphatidyltransferase synthesizes phosphatidylglycerophosphate (PGP). Sixth, phosphatidylglycerophosphatase and protein-tyrosine phosphatase dephosphorylates PGP to form phosphatidylglycerol (PG). Last, cardiolipin synthase catalyzes the synthesis of cardiolipin by transferring a phosphatidyl group from a second CDP-diacylglycerol to PG. It requires a divalent metal cation cofactor.

Reactions among these elements:
1. Dihydroxyacetone phosphate + NADH => Glycerol 3-phosphate + NAD; enzyme: Glycerol-3-phosphate dehydrogenase [NAD(+)], cytoplasmic (Gpd1)
2. Octanoyl-CoA + Glycerol 3-phosphate => Coenzyme A + LysoPA(8:0/0:0); enzyme: Glycerol-3-phosphate acyltransferase (Gpam)
3. LysoPA(8:0/0:0) + Isododecanoyl-CoA => Coenzyme A + PA(8:0/i-12:0); enzyme: 1-Acyl-sn-glycerol-3-phosphate acyltransferase epsilon

Proteins:
Glycerol-3-phosphate dehydrogenase [NAD(+)], cytoplasmic (Gpd1, P13707); Glycerol-3-phosphate dehydrogenase [NAD(+)], cytoplasmic (Gpd1, Q5DTS5); 1-Acyl-sn-glycerol-3-phosphate acyltransferase epsilon (Agpat5, Q9D1E8); 1-acyl-sn-glycerol-3-phosphate acyltransferase epsilon (Agpat5, Q8CGN6); Phosphatidate cytidylyltransferase 2 (Cds2, Q99L43); Phosphatidate cytidylyltransferase 2 (Cds2, Q6NSU1); CDP-diacylglycerol--glycerol-3-phosphate 3-phosphatidyltransferase, mitochondrial (Pgs1, Q8BHF7); CDP-diacylglycerol--glycerol-3-phosphate 3-phosphatidyltransferase, mitochondrial (Pgs1, Q8R4R7); Phosphatidylglycerophosphatase and protein-tyrosine phosphatase 1 (Ptpmt1, Q66GT5); Phosphatidylglycerophosphatase and protein-tyrosine phosphatase 1 (Ptpmt1, Q9D622); Glycerol-3-phosphate acyltransferase; Cardiolipin synthase

Genes in the diagram:
Gpam, Crls1

Metabolites:
Coenzyme A; Cytidine monophosphate; Cytidine triphosphate; Dihydroxyacetone phosphate; Glycerol 3-phosphate; Hydrogen Ion; Isododecanoyl-CoA; LysoPA(8:0/0:0); NAD; NADH; Octanoyl-CoA; PA(8:0/i-12:0); PG(16:0/16:0); Phosphate; Pyrophosphate; Water

References:
PMID 3027100, PMID 3755721, PMID 3015943, PMID 1721057, PMID 16682971, PMID 16141072